iMM_madrid (HelikarLab/COMO): Fatty acid oxidation (part 4 of 6)
Organism: Mus musculus
961 reactions and 84 genes.

reaction | equation | compartment | EC | gene rule | PMID
FAOXC101C8x: Fatty Acid Beta Oxidation (C10:1->C8:0), Peroxisomal | Nicotinamide Adenine Dinucleotide + Coenzyme A + Water + Trans-Dec-2-Enoyl Coenzyme A -> Proton + Nicotinamide Adenine Dinucleotide - Reduced + Acetyl Coenzyme A + Octanoyl Coenzyme A (N-C8:0 Coenzyme A) | peroxisome | - | Ehhadh and Hsd17b4 and Acaa1b | -
HMR_3322: 2, 4-Dienoyl Coenzyme A Reductase (NADPH) | Proton + Nicotinamide Adenine Dinucleotide - Reduced + 2,4-Decadienoyl Coenzyme A -> Nicotinamide Adenine Dinucleotide + 3-Decenoyl Coenzyme A | peroxisome | - | Decr1 or Decr2 | -
FAOXC101C102x: Fatty Acid Beta Oxidation (C10:1->C10:2), Peroxisomal | Oxygen + 4-Decenoyl Coenzyme A -> Hydrogen Peroxide + 2,4-Decadienoyl Coenzyme A | peroxisome | - | Acox1 | -
HMR_3321: Acyl Coenzyme A Oxidase | 4-Decenoyl Coenzyme A -> 2 Proton + 2,4-Decadienoyl Coenzyme A | peroxisome | - | Acox3 or Acox1 | -
FAOXC2452253x: Beta oxidation of long chain fatty acid | Nicotinamide Adenine Dinucleotide + Coenzyme A + Oxygen + Water + (9Z,12Z,15Z,18Z,21Z)-Tetracosapentaenoyl Coenzyme A -> Proton + Nicotinamide Adenine Dinucleotide - Reduced + Acetyl Coenzyme A + Hydrogen Peroxide + Docosa-7,10,13,16,19-All-Cis-Pentaenoyl Coenzyme A | peroxisome | - | (Hsd17b4 and Acaa1b and Acox1) or (Acaa1b and Acox1 and Ehhadh) or (Acox1 and Acaa1b and Ehhadh) or (Acox1 and Hsd17b4 and Acaa1b) | -
FAOXC2452256x: Beta oxidation of long chain fatty acid | Nicotinamide Adenine Dinucleotide + Coenzyme A + Oxygen + Water + Tetracosa-6,9,12,15,18-All-Cis-Pentaenoyl Coenzyme A -> Proton + Nicotinamide Adenine Dinucleotide - Reduced + Acetyl Coenzyme A + Hydrogen Peroxide + (4Z,7Z,10Z,13Z,16Z)-Docosapentaenoyl Coenzyme A | peroxisome | - | (Hsd17b4 and Acaa1b and Acox1) or (Acox1 and Hsd17b4 and Acaa1b) or (Acaa1b and Acox1 and Ehhadh) or (Acox1 and Acaa1b and Ehhadh) | -
FAOXC2251836x: Beta oxidation of long chain fatty acid | 2 Nicotinamide Adenine Dinucleotide + 2 Coenzyme A + 2 Water + (4Z,7Z,10Z,13Z,16Z)-Docosapentaenoyl Coenzyme A -> 2 Proton + 2 Nicotinamide Adenine Dinucleotide - Reduced + 2 Acetyl Coenzyme A + Gamma-Linolenoyl Coenzyme A | peroxisome | - | (Hsd17b4 and Acaa1b and Acox1) or (Acox1 and Acaa1b and Ehhadh) or (Acox1 and Hsd17b4 and Acaa1b) or (Acaa1b and Acox1 and Ehhadh) | -
FAOXC2252053x: Beta oxidation of long chain fatty acid | Nicotinamide Adenine Dinucleotide + Coenzyme A + Oxygen + Water + (4Z,7Z,10Z,13Z,16Z)-Docosapentaenoyl Coenzyme A -> Proton + Nicotinamide Adenine Dinucleotide - Reduced + Acetyl Coenzyme A + Hydrogen Peroxide + Eicosa-5,8,11,14,17-All-Cis-Pentaenoyl Coenzyme A | peroxisome | - | (Acox1 and Hsd17b4 and Acaa1b) or (Acaa1b and Acox1 and Ehhadh) or (Acox1 and Acaa1b and Ehhadh) or (Hsd17b4 and Acaa1b and Acox1) | -
FAOXC2051843x: Beta oxidation of long chain fatty acid | Nicotinamide Adenine Dinucleotide + Coenzyme A + Water + Eicosa-5,8,11,14,17-All-Cis-Pentaenoyl Coenzyme A -> Proton + Nicotinamide Adenine Dinucleotide - Reduced + Acetyl Coenzyme A + Stearidonoyl Coenzyme A | peroxisome | - | (Acaa1b and Acox1 and Ehhadh) or (Acox1 and Hsd17b4 and Acaa1b) or (Acox1 and Acaa1b and Ehhadh) or (Hsd17b4 and Acaa1b and Acox1) | -
FAOXC18480x: Beta oxidation of long chain fatty acid | 5 Nicotinamide Adenine Dinucleotide + 5 Coenzyme A + Oxygen + 5 Water + Stearidonoyl Coenzyme A -> 5 Proton + 5 Nicotinamide Adenine Dinucleotide - Reduced + 5 Acetyl Coenzyme A + Octanoyl Coenzyme A (N-C8:0 Coenzyme A) + Hydrogen Peroxide | peroxisome | - | (Acox1 and Hsd17b4 and Acaa1b) or (Acaa1b and Acox1 and Ehhadh) or (Acox1 and Acaa1b and Ehhadh) or (Hsd17b4 and Acaa1b and Acox1) | -
FAOXC184C164x: Fatty Acid Beta Oxidation (C18:4->C16:4), Peroxisomal | Nicotinamide Adenine Dinucleotide + Coenzyme A + Oxygen + Water + Stearidonoyl Coenzyme A -> Proton + Nicotinamide Adenine Dinucleotide - Reduced + Acetyl Coenzyme A + Hydrogen Peroxide + 4,7,10,13-Hexadecatetraenoyl Coenzyme A | peroxisome | - | Acox1 and Ehhadh and Hsd17b4 and Acaa1b | -
FAOXC164C165x: Fatty Acid Beta Oxidation (C16:4->C16:5), Peroxisomal | Oxygen + 4,7,10,13-Hexadecatetraenoyl Coenzyme A -> Hydrogen Peroxide + 2,4,7,10,13-Hexadecapentaenoyl Coenzyme A | peroxisome | - | Acox1 | -
FAOXC165C164x: Fatty Acid Beta Oxidation (C16:5->C16:4), Peroxisomal | Proton + Nicotinamide Adenine Dinucleotide Phosphate - Reduced + 2,4,7,10,13-Hexadecapentaenoyl Coenzyme A -> Nicotinamide Adenine Dinucleotide Phosphate + 3,7,10,13-Hexadecatetraenoyl Coenzyme A | peroxisome | - | Decr2 | -
FAOXC164x: Isomerization (C16:4), Peroxisomal | 3,7,10,13-Hexadecatetraenoyl Coenzyme A -> 2,7,10,13-Hexadecatetraenoyl Coenzyme A | peroxisome | - | Ehhadh or Eci2 | -
FAOXC164C143x: Fatty Acid Beta Oxidation (C16:4->C14:3), Peroxisomal | Nicotinamide Adenine Dinucleotide + Coenzyme A + Water + 2,7,10,13-Hexadecatetraenoyl Coenzyme A -> Proton + Nicotinamide Adenine Dinucleotide - Reduced + Acetyl Coenzyme A + 5,8,11-Tetradecatrienoyl Coenzyme A | peroxisome | - | Ehhadh and Hsd17b4 and Acaa1b | -
FAOXC143C123x: Fatty Acid Beta Oxidation (C14:3->C12:3), Peroxisomal | Nicotinamide Adenine Dinucleotide + Coenzyme A + Oxygen + Water + 5,8,11-Tetradecatrienoyl Coenzyme A -> Proton + Nicotinamide Adenine Dinucleotide - Reduced + Acetyl Coenzyme A + Hydrogen Peroxide + 3,6,9-Dodecatrienoyl Coenzyme A | peroxisome | - | Acox1 and Ehhadh and Hsd17b4 and Acaa1b | -
FAOXC123x: Isomerization (C12:3), Peroxisomal | 3,6,9-Dodecatrienoyl Coenzyme A -> 2,6,9-Dodecatrienoyl Coenzyme A | peroxisome | - | Ehhadh or Eci2 | -
FAOXC123C102x: Fatty Acid Beta Oxidation (C12:3->C10:2), Peroxisomal | Nicotinamide Adenine Dinucleotide + Coenzyme A + Water + 2,6,9-Dodecatrienoyl Coenzyme A -> Proton + Nicotinamide Adenine Dinucleotide - Reduced + Acetyl Coenzyme A + 4,7-Decadienoyl Coenzyme A | peroxisome | - | Ehhadh and Hsd17b4 and Acaa1b | -
FAOXC102C103x: Fatty Acid Beta Oxidation (C10:2->C10:3), Peroxisomal | Oxygen + 4,7-Decadienoyl Coenzyme A -> Hydrogen Peroxide + 2,4,7-Decatrienoyl Coenzyme A | peroxisome | - | Acox1 | -
FAOXC103C102x: Fatty Acid Beta Oxidation (C10:3->C10:2), Peroxisomal | Proton + Nicotinamide Adenine Dinucleotide Phosphate - Reduced + 2,4,7-Decatrienoyl Coenzyme A -> Nicotinamide Adenine Dinucleotide Phosphate + 3,7-Decadienoyl Coenzyme A | peroxisome | - | Decr2 | -
FAOXC102x: Isomerization (C10:2), Peroxisomal | 3,7-Decadienoyl Coenzyme A -> 2,7-Decadienoyl Coenzyme A | peroxisome | - | Ehhadh or Eci2 | -
FAOXC102C81x: Fatty Acid Beta Oxidation (C10:2->C8:1), Peroxisomal | Nicotinamide Adenine Dinucleotide + Coenzyme A + Water + 2,7-Decadienoyl Coenzyme A -> Proton + Nicotinamide Adenine Dinucleotide - Reduced + Acetyl Coenzyme A + 5-Octenoyl Coenzyme A | peroxisome | - | Ehhadh and Hsd17b4 and Acaa1b | -
FAOXC81C61x: Fatty Acid Beta Oxidation (C8:1->C6:1), Peroxisomal | Nicotinamide Adenine Dinucleotide + Coenzyme A + Oxygen + Water + 5-Octenoyl Coenzyme A -> Proton + Nicotinamide Adenine Dinucleotide - Reduced + Acetyl Coenzyme A + Hydrogen Peroxide + 3-Hexenoyl Coenzyme A | peroxisome | - | Acox1 and Ehhadh and Hsd17b4 and Acaa1b | -
FAOXC61x: Isomerization (C6:1), Peroxisomal | 3-Hexenoyl Coenzyme A -> Trans-Hex-2-Enoyl Coenzyme A | peroxisome | - | Ehhadh or Eci2 | -
FAOXC225C226x: Fatty Acid Beta Oxidation (C22:5->C22:6), Peroxisomal | Oxygen + (4Z,7Z,10Z,13Z,16Z)-Docosapentaenoyl Coenzyme A -> Hydrogen Peroxide + 2,4,7,10,13,16-Docosahexenoyl Coenzyme A | peroxisome | - | Acox1 | -
FAOXC226C225x: Fatty Acid Beta Oxidation (C22:6->C22:5), Peroxisomal | Proton + Nicotinamide Adenine Dinucleotide Phosphate - Reduced + 2,4,7,10,13,16-Docosahexenoyl Coenzyme A -> Nicotinamide Adenine Dinucleotide Phosphate + 3,7,10,13,16-Docosapentenoyl Coenzyme A | peroxisome | - | Decr2 | -
FAOXC225x: Isomerization (C22:5), Peroxisomal | 3,7,10,13,16-Docosapentenoyl Coenzyme A -> 2,7,10,13,16-Docosapentenoyl Coenzyme A | peroxisome | - | Ehhadh or Eci2 | -
FAOXC225C204x: Fatty Acid Beta Oxidation (C22:5->C20:4), Peroxisomal | Nicotinamide Adenine Dinucleotide + Coenzyme A + Water + 2,7,10,13,16-Docosapentenoyl Coenzyme A -> Proton + Nicotinamide Adenine Dinucleotide - Reduced + Acetyl Coenzyme A + 5,8,11,14-Eicosatetraenoyl Coenzyme A | peroxisome | - | Ehhadh and Hsd17b4 and Acaa1b | -
FAOXC204C205x: Fatty Acid Beta Oxidation (C20:4->C20:5), Peroxisomal | Oxygen + 5,8,11,14-Eicosatetraenoyl Coenzyme A -> Hydrogen Peroxide + 2,5,8,11,14-Eicosapentaenoyl Coenzyme A | peroxisome | - | Acox1 | -
FAOXC205C184x: Fatty Acid Beta Oxidation (C20:5->C18:4), Peroxisomal | Nicotinamide Adenine Dinucleotide + Coenzyme A + Water + 2,5,8,11,14-Eicosapentaenoyl Coenzyme A -> Proton + Nicotinamide Adenine Dinucleotide - Reduced + Acetyl Coenzyme A + 3,6,9,12-Octadecatetraenoyl Coenzyme A | peroxisome | - | Ehhadh and Hsd17b4 and Acaa1b | -
FAOXC184x: Isomerization (C18:4), Peroxisomal | 3,6,9,12-Octadecatetraenoyl Coenzyme A -> 2,6,9,12-Octadecatetraenoyl Coenzyme A | peroxisome | - | Ehhadh or Eci2 | -
FAOXC184C163x: Fatty Acid Beta Oxidation (C18:4->C16:3), Peroxisomal | Nicotinamide Adenine Dinucleotide + Coenzyme A + Water + 2,6,9,12-Octadecatetraenoyl Coenzyme A -> Proton + Nicotinamide Adenine Dinucleotide - Reduced + Acetyl Coenzyme A + 4,7,10-Hexadecatrienoyl Coenzyme A | peroxisome | - | Ehhadh and Hsd17b4 and Acaa1b | -
FAOXC163C164x: Fatty Acid Beta Oxidation (C16:3->C16:4), Peroxisomal | Oxygen + 4,7,10-Hexadecatrienoyl Coenzyme A -> Hydrogen Peroxide + 2,4,7,10-Hexadecatetraenoyl Coenzyme A | peroxisome | - | Acox1 | -
FAOXC164C163x: Fatty Acid Beta Oxidation (C16:4->C16:3), Peroxisomal | Proton + Nicotinamide Adenine Dinucleotide Phosphate - Reduced + 2,4,7,10-Hexadecatetraenoyl Coenzyme A -> Nicotinamide Adenine Dinucleotide Phosphate + 3,7,10-Hexadecatrienoyl Coenzyme A | peroxisome | - | Decr2 | -
FAOXC163x: Isomerization (C16:3), Peroxisomal | 3,7,10-Hexadecatrienoyl Coenzyme A -> 2,7,10-Hexadecatrienoyl Coenzyme A | peroxisome | - | Ehhadh or Eci2 | -
FAOXC163C142x: Fatty Acid Beta Oxidation (C16:3->C14:2), Peroxisomal | Nicotinamide Adenine Dinucleotide + Coenzyme A + Water + 2,7,10-Hexadecatrienoyl Coenzyme A -> Proton + Nicotinamide Adenine Dinucleotide - Reduced + Acetyl Coenzyme A + 5,8-Tetradecadienoyl Coenzyme A | peroxisome | - | Ehhadh and Hsd17b4 and Acaa1b | -
FAOXC142C122x: Fatty Acid Beta Oxidation (C14:2->C12:2), Peroxisomal | Nicotinamide Adenine Dinucleotide + Coenzyme A + Oxygen + Water + 5,8-Tetradecadienoyl Coenzyme A -> Proton + Nicotinamide Adenine Dinucleotide - Reduced + Acetyl Coenzyme A + Hydrogen Peroxide + 3,6-Dodecadienoyl Coenzyme A | peroxisome | - | Acox1 and Ehhadh and Hsd17b4 and Acaa1b | -
FAOXC122x: Isomerization (C12:2), Peroxisomal | 3,6-Dodecadienoyl Coenzyme A -> 2,6-Dodecadienoyl Coenzyme A | peroxisome | - | Ehhadh or Eci2 | -
FOAXC122C101x: Fatty Acid Beta Oxidation (C12:2->C10:1), Peroxisomal | Nicotinamide Adenine Dinucleotide + Coenzyme A + Water + 2,6-Dodecadienoyl Coenzyme A -> Proton + Nicotinamide Adenine Dinucleotide - Reduced + Acetyl Coenzyme A + 4-Decenoyl Coenzyme A | peroxisome | - | Ehhadh and Hsd17b4 and Acaa1b | -
FAOXC246226x: Beta oxidation of long chain fatty acid | Nicotinamide Adenine Dinucleotide + Coenzyme A + Oxygen + Water + Tetracosa-6,9,12,15,18,21-All-Cis-Hexaenoyl Coenzyme A -> Proton + Nicotinamide Adenine Dinucleotide - Reduced + Acetyl Coenzyme A + Hydrogen Peroxide + Cervonyl Coenzyme A | peroxisome | - | (Hsd17b4 and Acaa1b and Acox1) or (Acox1 and Hsd17b4 and Acaa1b) or (Acaa1b and Acox1 and Ehhadh) or (Acox1 and Acaa1b and Ehhadh) | -
FAOXC226205x: Beta oxidation of long chain fatty acid | Nicotinamide Adenine Dinucleotide + Coenzyme A + Water + Cervonyl Coenzyme A -> Proton + Nicotinamide Adenine Dinucleotide - Reduced + Acetyl Coenzyme A + Eicosa-5,8,11,14,17-All-Cis-Pentaenoyl Coenzyme A | peroxisome | - | (Hsd17b4 and Acaa1b and Acox1) or (Acox1 and Hsd17b4 and Acaa1b) or (Acaa1b and Acox1 and Ehhadh) or (Acox1 and Acaa1b and Ehhadh) | -
FAOXC260240x_1: Beta Oxidation of Long Chain Fatty Acid | Nicotinamide Adenine Dinucleotide + Coenzyme A + Oxygen + Water + Hexacosanoyl Coenzyme A -> Proton + Nicotinamide Adenine Dinucleotide - Reduced + Acetyl Coenzyme A + Tetracosanoyl Coenzyme A + Hydrogen Peroxide | peroxisome | - | (Hsd17b4 and Acaa1b and Acox1) or (Acox1 and Acaa1b and Ehhadh) or (Acox1 and Hsd17b4 and Acaa1b) or (Acaa1b and Acox1 and Ehhadh) | -
FAOXC240200x_1: Beta Oxidation of Long Chain Fatty Acid | 2 Nicotinamide Adenine Dinucleotide + 2 Coenzyme A + Tetracosanoyl Coenzyme A + 2 Oxygen + 2 Water -> 2 Proton + 2 Nicotinamide Adenine Dinucleotide - Reduced + 2 Acetyl Coenzyme A + 2 Hydrogen Peroxide + Arachidoyl Coenzyme A | peroxisome | - | (Acox1 and Hsd17b4 and Acaa1b) or (Acaa1b and Acox1 and Ehhadh) or (Acox1 and Acaa1b and Ehhadh) or (Hsd17b4 and Acaa1b and Acox1) | -
FAOXC200180x: Beta oxidation of long chain fatty acid | Nicotinamide Adenine Dinucleotide + Coenzyme A + Oxygen + Water + Arachidoyl Coenzyme A -> Proton + Nicotinamide Adenine Dinucleotide - Reduced + Acetyl Coenzyme A + Hydrogen Peroxide + Stearoyl Coenzyme A (N-C18:0 Coenzyme A) | peroxisome | - | (Hsd17b4 and Acaa1b and Acox1) or (Acox1 and Acaa1b and Ehhadh) or (Acox1 and Hsd17b4 and Acaa1b) or (Acaa1b and Acox1 and Ehhadh) | -
FAOXC180x: Beta oxidation of long chain fatty acid | Nicotinamide Adenine Dinucleotide + Coenzyme A + Oxygen + Water + Stearoyl Coenzyme A (N-C18:0 Coenzyme A) -> Proton + Nicotinamide Adenine Dinucleotide - Reduced + Acetyl Coenzyme A + Palmitoyl Coenzyme A (N-C16:0 Coenzyme A) + Hydrogen Peroxide | peroxisome | - | (Acox1 and Hsd17b4 and Acaa1b) or (Acox1 and Acaa1b and Ehhadh) or (Acaa1b and Acox1 and Ehhadh) or (Hsd17b4 and Acaa1b and Acox1) | -
ACOAO7p: Acyl CoA oxidase  hexadecanoyl CoA   peroxisomal | Palmitoyl Coenzyme A (N-C16:0 Coenzyme A) + Oxygen -> Hydrogen Peroxide + Trans-Hexadec-2-Enoyl Coenzyme A | peroxisome | - | Acox1 | -
r0717: (S)-3-Hydroxyhexadecanoyl Coenzyme A Hydro-Lyase | Trans-Hexadec-2-Enoyl Coenzyme A + Water -> 3S-Hydroxyhexadecanoyl Coenzyme A | peroxisome | - | Hadha and Ehhadh and Echs1 | -
r0715: (S)-3-Hydroxyhexadecanoyl Coenzyme A:NAD+ Oxidoreductase | Nicotinamide Adenine Dinucleotide + 3S-Hydroxyhexadecanoyl Coenzyme A -> Proton + Nicotinamide Adenine Dinucleotide - Reduced + 3-Oxopalmitoyl Coenzyme A | peroxisome | - | Hadha and Ehhadh and Hadh | -
ACACT7p: Acetyl CoA acyltransferase  tetradecanoyl CoA   peroxisomal | Coenzyme A + 3-Oxopalmitoyl Coenzyme A -> Acetyl Coenzyme A + Myristoyl Coenzyme A | peroxisome | 2.3.1.155, 2.3.1.16, 2.3.1.9 | Acaa1b | -
r1444: Acyl-CoA Oxidase | Myristoyl Coenzyme A + Oxygen -> Hydrogen Peroxide + (2E)-Tetradecenoyl Coenzyme A | peroxisome | - | Acox3 or Acox1 | -
r0721: (S)-3-Hydroxytetradecanoyl Coenzyme A Hydro-Lyase | Water + (2E)-Tetradecenoyl Coenzyme A -> (S)-3-Hydroxytetradecanoyl Coenzyme A | peroxisome | - | Hadha and Ehhadh and Echs1 | -
HACD6p: 3 Hydroxyacyl CoA dehydrogenase  3 oxotetradecanoyl CoA   peroxisomal | Nicotinamide Adenine Dinucleotide + (S)-3-Hydroxytetradecanoyl Coenzyme A -> Proton + Nicotinamide Adenine Dinucleotide - Reduced + 3-Oxotetradecanoyl Coenzyme A | peroxisome | 1.1.1.211, 1.1.1.35 | Hadha and Ehhadh and Hadh | -
ACACT6p: Acetyl CoA C acetyltransferase  dodecanoyl   peroxisomal | Coenzyme A + 3-Oxotetradecanoyl Coenzyme A -> Acetyl Coenzyme A + Lauroyl Coenzyme A | peroxisome | 2.3.1.16, 2.3.1.9 | Acaa1b | -
ACOAO5p: Acyl CoA oxidase  dodecanoyl CoA   peroxisomal | Lauroyl Coenzyme A + Oxygen -> Hydrogen Peroxide + Trans-Dodec-2-Enoyl Coenzyme A | peroxisome | - | Acox3 or Acox1 | -
ECOAH5p: 3 hydroxyacyl CoA dehydratase  3 hydroxydodecanoyl CoA   peroxisomal | Water + Trans-Dodec-2-Enoyl Coenzyme A -> (S)-3-Hydroxydodecanoyl Coenzyme A | peroxisome | 4.2.1.17, 4.2.1.74 | Hadha and Ehhadh and Echs1 | -
HACD5p: 3 hydroxyacyl CoA dehydrogenase  3 oxodecanoyl CoA   peroxisomal | Nicotinamide Adenine Dinucleotide + (S)-3-Hydroxydodecanoyl Coenzyme A -> Proton + Nicotinamide Adenine Dinucleotide - Reduced + 3-Oxododecanoyl Coenzyme A | peroxisome | 1.1.1.211, 1.1.1.35 | Hadha and Ehhadh and Hadh | -
ACACT5p: Acetyl CoA C acyltransferase  decanoyl CoA   peroxisomal | Coenzyme A + 3-Oxododecanoyl Coenzyme A -> Acetyl Coenzyme A + Decanoyl Coenzyme A (N-C10:0 Coenzyme A) | peroxisome | 2.3.1.9 | Acaa1b | -
ACOAO4p: Acyl CoA oxidase  decanoyl CoA   peroxisomal | Decanoyl Coenzyme A (N-C10:0 Coenzyme A) + Oxygen -> Hydrogen Peroxide + Trans-Dec-2-Enoyl Coenzyme A | peroxisome | - | Acox3 or Acox1 | -
FAOXC10080x: Beta oxidation of long chain fatty acid | Nicotinamide Adenine Dinucleotide + Coenzyme A + Decanoyl Coenzyme A (N-C10:0 Coenzyme A) + Oxygen + Water -> Proton + Nicotinamide Adenine Dinucleotide - Reduced + Acetyl Coenzyme A + Octanoyl Coenzyme A (N-C8:0 Coenzyme A) + Hydrogen Peroxide | peroxisome | - | Acox1 and Ehhadh and Hsd17b4 and Acaa1b | -
FAOXC121C10x: Fatty Acid Beta Xoidation (C12:1->C10), Peroxisomal | Nicotinamide Adenine Dinucleotide + Coenzyme A + Water + Trans-Dodec-2-Enoyl Coenzyme A -> Proton + Nicotinamide Adenine Dinucleotide - Reduced + Acetyl Coenzyme A + Decanoyl Coenzyme A (N-C10:0 Coenzyme A) | peroxisome | - | Ehhadh and Hsd17b4 and Acaa1b | -
FAOXC120100x: Beta oxidation of long chain fatty acid | Nicotinamide Adenine Dinucleotide + Coenzyme A + Lauroyl Coenzyme A + Oxygen + Water -> Proton + Nicotinamide Adenine Dinucleotide - Reduced + Acetyl Coenzyme A + Decanoyl Coenzyme A (N-C10:0 Coenzyme A) + Hydrogen Peroxide | peroxisome | - | Acox1 and Ehhadh and Hsd17b4 and Acaa1b | -
FAOXC140120x: Beta oxidation of long chain fatty acid | Nicotinamide Adenine Dinucleotide + Coenzyme A + Myristoyl Coenzyme A + Oxygen + Water -> Proton + Nicotinamide Adenine Dinucleotide - Reduced + Acetyl Coenzyme A + Lauroyl Coenzyme A + Hydrogen Peroxide | peroxisome | - | Acox1 and Ehhadh and Hsd17b4 and Acaa1b | -
FAOXC16080x: Beta oxidation of long chain fatty acid | 4 Nicotinamide Adenine Dinucleotide + 4 Coenzyme A + Palmitoyl Coenzyme A (N-C16:0 Coenzyme A) + 4 Oxygen + 4 Water -> 4 Proton + 4 Nicotinamide Adenine Dinucleotide - Reduced + 4 Acetyl Coenzyme A + Octanoyl Coenzyme A (N-C8:0 Coenzyme A) + 4 Hydrogen Peroxide | peroxisome | - | (Acox1 and Hsd17b4 and Acaa1b) or (Acox1 and Acaa1b and Ehhadh) or (Acaa1b and Acox1 and Ehhadh) or (Hsd17b4 and Acaa1b and Acox1) | -
PTE2x: Peroxisomal acyl CoA thioesterase | Palmitoyl Coenzyme A (N-C16:0 Coenzyme A) + Water -> Proton + Coenzyme A + Hexadecanoate (N-C16:0) | peroxisome | 3.1.2.2, 3.1.2.22 | Acot2 or Acot8 or Acot4 | -
r0437: Palmitoyl-CoA:L-carnitine O-palmitoyltransferase Fatty acid metabolism EC:2.3.1.21 | Palmitoyl Coenzyme A (N-C16:0 Coenzyme A) + L-Carnitine <-> Coenzyme A + L-Palmitoylcarnitine | peroxisome | 2.3.1.21 | Cpt1a and Cpt2 | -
FAOXC160140x: Beta oxidation of long chain fatty acid | Nicotinamide Adenine Dinucleotide + Coenzyme A + Palmitoyl Coenzyme A (N-C16:0 Coenzyme A) + Oxygen + Water -> Proton + Nicotinamide Adenine Dinucleotide - Reduced + Acetyl Coenzyme A + Myristoyl Coenzyme A + Hydrogen Peroxide | peroxisome | - | Acox1 and Ehhadh and Hsd17b4 and Acaa1b | -
ACOAO8p: Acyl CoA oxidase  octadecanoyl CoA   peroxisomal | Oxygen + Stearoyl Coenzyme A (N-C18:0 Coenzyme A) -> Hydrogen Peroxide + (2E)-Octadecenoyl Coenzyme A | peroxisome | - | Acox3 or Acox1 | -
HMR_3075: Enoyl Coenzyme A Hydratase | Water + (2E)-Octadecenoyl Coenzyme A -> 3-Hydroxyoctadecanoyl Coenzyme A | peroxisome | - | Ehhadh | -
HMR_3076: 3-Hydroxyacyl Coenzyme A Dehydrogenase | Nicotinamide Adenine Dinucleotide + 3-Hydroxyoctadecanoyl Coenzyme A -> Proton + Nicotinamide Adenine Dinucleotide - Reduced + 3-Oxooctadecanoyl Coenzyme A | peroxisome | - | Ehhadh or Hsd17b4 | -
ACACT8p: Acetyl CoA acyltransferase  hexadecanoyl CoA   peroxisomal | Coenzyme A + 3-Oxooctadecanoyl Coenzyme A -> Acetyl Coenzyme A + Palmitoyl Coenzyme A (N-C16:0 Coenzyme A) | peroxisome | - | Acaa1b | -
HMR_3070: Acyl Coenzyme A Oxidase | Oxygen + Arachidoyl Coenzyme A -> Hydrogen Peroxide + (2E)-Eicosenoyl Coenzyme A | peroxisome | - | Acox3 or Acox1 | -
HMR_3071: Enoyl Coenzyme A Hydratase | Water + (2E)-Eicosenoyl Coenzyme A -> 3-Hydroxyeicosanoyl Coenzyme A | peroxisome | - | Ehhadh | -
HMR_3072: 3-Hydroxyacyl Coenzyme A Dehydrogenase | Nicotinamide Adenine Dinucleotide + 3-Hydroxyeicosanoyl Coenzyme A -> Proton + Nicotinamide Adenine Dinucleotide - Reduced + 3-Oxoeicosanoyl Coenzyme A | peroxisome | - | Ehhadh or Hsd17b4 | -
HMR_3073: Acetyl Coenzyme A C-Acyltransferase | Coenzyme A + 3-Oxoeicosanoyl Coenzyme A -> Acetyl Coenzyme A + Stearoyl Coenzyme A (N-C18:0 Coenzyme A) | peroxisome | - | Acaa1b or Myo5b | -
FAOXC24C22x: Fatty Acid Beta Oxidation (C24->C22), Peroxisomal | Nicotinamide Adenine Dinucleotide + Coenzyme A + Tetracosanoyl Coenzyme A + Oxygen + Water -> Proton + Nicotinamide Adenine Dinucleotide - Reduced + Acetyl Coenzyme A + Hydrogen Peroxide + Docosanoyl Coenzyme A | peroxisome | - | Acox1 and Ehhadh and Hsd17b4 and Acaa1b | -
FAOXC22C20x: Fatty Acid Beta Oxidation (C22->C20), Peroxisomal | Nicotinamide Adenine Dinucleotide + Coenzyme A + Oxygen + Water + Docosanoyl Coenzyme A -> Proton + Nicotinamide Adenine Dinucleotide - Reduced + Acetyl Coenzyme A + Hydrogen Peroxide + Arachidoyl Coenzyme A | peroxisome | - | Acox1 and Ehhadh and Hsd17b4 and Acaa1b | -
HMR_3066: Acyl Coenzyme A Oxidase | Oxygen + Docosanoyl Coenzyme A -> Hydrogen Peroxide + (2E)-Docosenoyl Coenzyme A | peroxisome | - | Acox3 or Acox1 | -
HMR_3067: Enoyl Coenzyme A Hydratase | Water + (2E)-Docosenoyl Coenzyme A -> 3-Hydroxydocosanoyl Coenzyme A | peroxisome | - | Ehhadh | -
HMR_3068: 3-Hydroxyacyl Coenzyme A Dehydrogenase | Nicotinamide Adenine Dinucleotide + 3-Hydroxydocosanoyl Coenzyme A -> Proton + Nicotinamide Adenine Dinucleotide - Reduced + 3-Oxodocosanoyl Coenzyme A | peroxisome | - | Ehhadh or Hsd17b4 | -
HMR_3069: Acetyl Coenzyme A C-Acyltransferase | Coenzyme A + 3-Oxodocosanoyl Coenzyme A -> Acetyl Coenzyme A + Arachidoyl Coenzyme A | peroxisome | - | Acaa1b or Myo5b | -
HMR_3062: Acyl Coenzyme A Oxidase | Tetracosanoyl Coenzyme A + Oxygen -> Hydrogen Peroxide + (2E)-Tetracosenoyl Coenzyme A | peroxisome | - | Acox3 or Acox1 | -
HMR_3063: Enoyl Coenzyme A Hydratase | Water + (2E)-Tetracosenoyl Coenzyme A -> 3-Hydroxytetracosanoyl Coenzyme A | peroxisome | - | Ehhadh | -
HMR_3064: 3-Hydroxyacyl Coenzyme A Dehydrogenase | Nicotinamide Adenine Dinucleotide + 3-Hydroxytetracosanoyl Coenzyme A -> Proton + Nicotinamide Adenine Dinucleotide - Reduced + 3-Oxotetracosanoyl Coenzyme A | peroxisome | - | Ehhadh or Hsd17b4 | -
HMR_3065: Acetyl Coenzyme A C-Acyltransferase | Coenzyme A + 3-Oxotetracosanoyl Coenzyme A -> Acetyl Coenzyme A + Docosanoyl Coenzyme A | peroxisome | - | Acaa1b or Myo5b | -
FCOAH2: Formyl coa hydrolase | Water + Formyl Coenzyme A -> Proton + Coenzyme A + Formate | cytosol | 3.1.2.10 | - | -
FDH: Formate dehydrogenase | Nicotinamide Adenine Dinucleotide + Formate -> Nicotinamide Adenine Dinucleotide - Reduced + Carbon Dioxide | cytosol | 1.2.1.2 | Aldh1l1 | -
LCAT1e: Lecithin-cholesterol acyltransferase | Cholesterol + Phosphatidylcholine -> 1-Acyl-Sn-Glycero-3-Phosphocholine + Cholesterol Ester | extracellular space | - | Lcat | -
LPS2e: Lipase, extracellular | Water + Diglyceride -> Proton + Monoacylglycerol 2 + R Total | extracellular space | - | Lipc | -
LPS3e: Lipase, extracellular | Water + Monoacylglycerol 2 -> Proton + R Total 2 Position + Glycerol | extracellular space | - | Lipc | -
r0308: Palmitoyl-CoA hydrolase Fatty acid elongation in mitochondria EC:3.1.2.22 EC:3.1.2.2 | Proton + Coenzyme A + Arachidonate -> Water + Arachidonoyl Coenzyme A | peroxisome | - | Acot7 or Acot2 or Ppt1 or Acot4 or Acot3 or Ppt2 | -
r0311: Palmitate:CoA ligase (AMP-forming) Fatty acid metabolism EC:6.2.1.3 | Adenosine Triphosphate + Coenzyme A + Hexadecanoate (N-C16:0) -> Adenosine Monophosphate + Diphosphate + Palmitoyl Coenzyme A (N-C16:0 Coenzyme A) | endoplasmic reticulum | 6.2.1.3 | Acsl4 or Acsl3 or Acsbg2 or Slc27a2 or Acsl1 or Acsl6 or Acsl5 | -
r0434: Palmitoyl-CoA:L-carnitine O-palmitoyltransferase Fatty acid metabolism EC:2.3.1.21 | L-Carnitine + Palmitoyl Coenzyme A (N-C16:0 Coenzyme A) <-> Coenzyme A + L-Palmitoylcarnitine | endoplasmic reticulum | 2.3.1.21 | Cpt1a and Cpt2 | -
r0433_1: Palmitoyl Coenzyme A:L-Carnitine O-Palmitoyltransferase | Coenzyme A + Malonyl-Carnitin -> Proton + L-Carnitine + Malonyl Coenzyme A | peroxisome | - | Cpt1a and Cpt2 | -
CSNAT2x: Carnitine dimethyl nonanoyl transferase, revsible, peroxisomal | L-Carnitine + 4,8 Dimethylnonanoyl Coenzyme A <-> Coenzyme A + 4,8-Dimethylnonanoyl Carnitine | peroxisome | - | Crot or Crat | -
CSNAT3x: Carnitine O-aceyltransferase, peroxisomal | L-Carnitine + Propanoyl Coenzyme A <-> Coenzyme A + O-Propanoylcarnitine | peroxisome | - | Crat | -
PCRNtc: Transport into the cytosol from peroxisome (carnitine) | O-Propanoylcarnitine [peroxisome] -> O-Propanoylcarnitine [cytosol] | several | - | - | -
PCRNtm: Transport into the mitochondria from cytosol (carnitine) | O-Propanoylcarnitine [cytosol] <-> O-Propanoylcarnitine [mitochondrion] | several | - | Slc25a20 | -
C30CPT1: Production of propionylcarnitine | Propanoyl Coenzyme A + L-Carnitine <-> Coenzyme A + O-Propanoylcarnitine | cytosol | - | Cpt1a or Cpt1b or Cpt1c | -
r0440: Palmitoyl-CoA:L-carnitine O-palmitoyltransferase Fatty acid metabolism EC:2.3.1.21 | L-Carnitine + Linoleic Coenzyme A -> Coenzyme A + Linoleyl Carnitine | peroxisome | - | Cpt1a and Cpt2 | -
ADPCOACROT: Production of adipoyl carnitine | L-Carnitine + Adipoyl Coenzyme A <-> Coenzyme A + Adipoyl Carnitine | peroxisome | - | Crot | -
C6DCCACT: Transport of adipoyl carnitine into cytosol | Adipoyl Carnitine [peroxisome] <-> Adipoyl Carnitine [cytosol] | several | - | Slc25a20 | -
C6DCc: Production of adipoylcarnitine | L-Carnitine + Adipoyl Coenzyme A <-> Coenzyme A + Adipoyl Carnitine | cytosol | - | Cpt1a or Cpt1b or Cpt1c | -
C6DCe: Transport of adipoyl carnitine into the extra cellular fluid | Adipoyl Carnitine [cytosol] -> Adipoyl Carnitine [extracellular space] | several | - | - | -
FAOXC12DCx: Production of Dodecanedioyl Carnitine | L-Carnitine + Dodecanedioyl Coenzyme A <-> Coenzyme A + Dodecanedioyl Carnitine | peroxisome | - | Crot | -
FAOXC12DCTc: Transport of Dodecanedioyl Carnitine into Cytosol | Dodecanedioyl Carnitine [peroxisome] <-> Dodecanedioyl Carnitine [cytosol] | several | - | Slc25a20 | -
C12DCe: Excretion of Dodecanedioyl Carnitine | Dodecanedioyl Carnitine [cytosol] -> Dodecanedioyl Carnitine [extracellular space] | several | - | - | -
FAOXC12DCc: Formation of Dodecanedioyl Carnitine | L-Carnitine + Dodecanedioyl Coenzyme A <-> Coenzyme A + Dodecanedioyl Carnitine | cytosol | - | Cpt1a or Cpt1b or Cpt1c | -
SEBCOACROT: Production of sebacoyl carnitine | L-Carnitine + Sebacoyl Coenzyme A <-> Coenzyme A + Sebacoyl Carnitine | peroxisome | - | Crot | -
SUBERCROT: Production of suberyl carnitine | L-Carnitine + Suberyl Coenzyme A <-> Coenzyme A + Suberyl Carnitine | peroxisome | - | Crot | -
SUBERCACT: Transport of suberyl carnitine into cytosol | Suberyl Carnitine [peroxisome] <-> Suberyl Carnitine [cytosol] | several | - | Slc25a20 | -
C8DCc: Production of suberylcarnitine | L-Carnitine + Suberyl Coenzyme A <-> Coenzyme A + Suberyl Carnitine | cytosol | - | Cpt1a or Cpt1b or Cpt1c | -
C8DCe: Transport of suberyl carnitine into the extra cellular space | Suberyl Carnitine [cytosol] -> Suberyl Carnitine [extracellular space] | several | - | - | -
SUCCCROT: Production of succinyl carnitine | L-Carnitine + Succinyl Coenzyme A <-> Coenzyme A + Succinyl Carnitine | peroxisome | - | Crot | -
C4DCCACT: Transport of succinyl carnitine into cytosol | Succinyl Carnitine [peroxisome] <-> Succinyl Carnitine [cytosol] | several | - | Slc25a20 | -
C4DCe: Transport of succinyl carnitine into the extra cellular space | Succinyl Carnitine [cytosol] -> Succinyl Carnitine [extracellular space] | several | - | - | -
FAOXC4C4DCc: Succ->C4Dcc | L-Carnitine + Succinyl Coenzyme A <-> Coenzyme A + Succinyl Carnitine | cytosol | - | Cpt1a or Cpt1b or Cpt1c | -
MCDp: Malonyl-CoA Decarboxylase peroxisomal | Proton + Malonyl Coenzyme A -> Acetyl Coenzyme A + Carbon Dioxide | peroxisome | 4.1.1.9 | Mlycd | -
r0641: (5-Glutamyl)-peptide:amino-acid 5-glutamyltransferase Arachidonic acid metabolism EC:2.3.2.2 | Water + Leukotriene C4 <-> L-Glutamate + Leukotriene D4 | cytosol | 3.4.19.14 | Ggt5 or Ggt1 or Ggt7 or Ggt6 or ((Ggt5 or Ggt1 or Ggt7 or Ggt6) and Ggt1) | -
r0714_1: (S)-3-Hydroxyhexadecanoyl Coenzyme A:NAD+ Oxidoreductase | Nicotinamide Adenine Dinucleotide + 3S-Hydroxyhexadecanoyl Coenzyme A -> Proton + Nicotinamide Adenine Dinucleotide - Reduced + 3-Oxopalmitoyl Coenzyme A | mitochondrion | - | Hadha and Ehhadh and Hadh | -
ACACT7m: Acetyl-CoA C-acyltransferase (C16:0) | Coenzyme A + 3-Oxopalmitoyl Coenzyme A -> Acetyl Coenzyme A + Myristoyl Coenzyme A | mitochondrion | 2.3.1.155, 2.3.1.16, 2.3.1.9 | (Acaa2 and Hadhb) or (Hadhb and Acaa1b) | -
r1251: EC:6.2.1.3 | Adenosine Triphosphate + Coenzyme A + Hexadecenoate (N-C16:1) -> Adenosine Monophosphate + Diphosphate + Trans-Hexadec-2-Enoyl Coenzyme A | endoplasmic reticulum | - | Acsl4 or Acsl3 or Acsbg2 or Slc27a2 or Acsl1 or Acsl6 or Acsl5 | -
r1253: Long-Chain-Fatty-Acid---Coa Ligase | Adenosine Triphosphate + 8 Proton + Coenzyme A + Stearidonic Acid C18:4, N-3 -> Adenosine Monophosphate + Diphosphate + Stearoyl Coenzyme A (N-C18:0 Coenzyme A) | endoplasmic reticulum | - | Acsl4 or Acsl3 or Acsbg2 or Slc27a2 or Acsl1 or Acsl6 or Acsl5 | -
r1255: EC:6.2.1.3 | Adenosine Triphosphate + Coenzyme A + Octadecenoate (N-C18:1) -> Adenosine Monophosphate + Diphosphate + Octadecenoyl Coenzyme A (N-C18:1 Coenzyme A) | endoplasmic reticulum | - | Acsl4 or Acsl3 or Acsbg2 or Slc27a2 or Acsl1 or Acsl6 or Acsl5 | -
r1257: EC:6.2.1.3 | Adenosine Triphosphate + Coenzyme A + Linoleate -> Adenosine Monophosphate + Diphosphate + Linoleic Coenzyme A | endoplasmic reticulum | 6.2.1.3 | Acsl4 or Acsl3 or Acsbg2 or Slc27a2 or Acsl1 or Acsl6 or Acsl5 | -
r0438: Palmitoyl-CoA:L-carnitine O-palmitoyltransferase Fatty acid metabolism EC:2.3.1.21 | L-Carnitine + Linoleic Coenzyme A -> Coenzyme A + Linoleyl Carnitine | endoplasmic reticulum | - | Cpt1a and Cpt2 | -
r1259: EC:6.2.1.3 | Adenosine Triphosphate + Coenzyme A + Alpha-Linolenate -> Adenosine Monophosphate + Diphosphate + Gamma-Linolenoyl Coenzyme A | endoplasmic reticulum | - | Acsl4 or Acsl3 or Acsbg2 or Slc27a2 or Acsl1 or Acsl6 or Acsl5 | -
r1260: EC:6.2.1.3 | Adenosine Triphosphate + Coenzyme A + Gamma-Linolenate -> Adenosine Monophosphate + Diphosphate + Gamma-Linolenoyl Coenzyme A | endoplasmic reticulum | - | Acsl4 or Acsl3 or Acsbg2 or Slc27a2 or Acsl1 or Acsl6 or Acsl5 | -
r1262: EC:6.2.1.3 | Arachidonate + Adenosine Triphosphate + Coenzyme A -> Adenosine Monophosphate + Diphosphate + Arachidonoyl Coenzyme A | endoplasmic reticulum | 6.2.1.15 | Acsl4 or Acsl3 or Acsbg2 or Slc27a2 or Acsl1 or Acsl6 or Acsl5 | -
r0441: Palmitoyl-CoA:L-carnitine O-palmitoyltransferase Fatty acid metabolism EC:2.3.1.21 | L-Carnitine + Arachidonoyl Coenzyme A <-> Coenzyme A + C20:4 Carnitine | endoplasmic reticulum | - | Cpt1a and Cpt2 | -
r1487: EC:6.2.1.3 | Adenosine Triphosphate + Coenzyme A + Hexadecenoate (N-C16:1) -> Adenosine Monophosphate + Diphosphate + Palmitoleyl Coenzyme A | endoplasmic reticulum | - | Acsl4 or Acsl3 or Acsbg2 or Slc27a2 or Acsl1 or Acsl6 or Acsl5 | -
r0444: Palmitoyl-CoA:L-carnitine O-palmitoyltransferase Fatty acid metabolism EC:2.3.1.21 | L-Carnitine + Palmitoleyl Coenzyme A -> Coenzyme A + Palmitoleoyl-Carnitine | endoplasmic reticulum | - | Cpt1a and Cpt2 | -
RE1516X | Flavin Adenine Dinucleotide Oxidized + Linoleic Coenzyme A <-> Flavin Adenine Dinucleotide Reduced + Trans,Cis,Cis-2,9,12-Octadecatrienoyl Coenzyme A | peroxisome | - | Acox1 or Acox3 | -
RE1523X: Enoyl Coenzyme A Hydratase | Water + Trans,Cis,Cis-2,9,12-Octadecatrienoyl Coenzyme A <-> (3S)-3-Hydroxylinoleoyl Coenzyme A | peroxisome | - | Ehhadh | -
RE0512X: 3-Hydroxyacyl Coenzyme A Dehydrogenase | Nicotinamide Adenine Dinucleotide + (3S)-3-Hydroxylinoleoyl Coenzyme A <-> Proton + Nicotinamide Adenine Dinucleotide - Reduced + 3-Oxolinoleoyl Coenzyme A | peroxisome | - | Hsd17b4 or Ehhadh | -
RE2624M: Alpha-Methylacyl Coenzyme A Racemase | 25(S)-Trihydroxycoprostanoyl Coenzyme A <-> (25R)-3Alpha,7Alpha,12Alpha-Trihydroxy-5Beta-Cholestan-26-Oyl Coenzyme A | mitochondrion | - | Amacr | -
RE2624X: Alpha-Methylacyl Coenzyme A Racemase | 25(S)-Trihydroxycoprostanoyl Coenzyme A <-> (25R)-3Alpha,7Alpha,12Alpha-Trihydroxy-5Beta-Cholestan-26-Oyl Coenzyme A | peroxisome | - | Amacr | -
RE2912M: Long-Chain-Fatty-Acid- Coenzyme A Ligase | Coenzyme A + Adenosine Triphosphate + Hexadecenoate (N-C16:1) -> Adenosine Monophosphate + Diphosphate + Palmitoleyl Coenzyme A | mitochondrion | - | Acsl4 or Acsl3 or Acsl1 or Acsl5 or Acsl6 | -
RE2986X: Enoyl Coenzyme A Hydratase | Water + Trans-2-Cis,Cis,Cis-8,11,14-Eicosatetraenoyl Coenzyme A <-> 3(S)-Hydroxy-Dihomo-Gama-Linolenoyl Coenzyme A | peroxisome | - | Ehhadh | -
RE2987X: 3-Hydroxyacyl Coenzyme A Dehydrogenase | Nicotinamide Adenine Dinucleotide + 3(S)-Hydroxy-Dihomo-Gama-Linolenoyl Coenzyme A <-> Proton + Nicotinamide Adenine Dinucleotide - Reduced + 3-Oxo-Dihomo-Gama-Linolenoyl Coenzyme A | peroxisome | - | Hsd17b4 or Ehhadh | -
RE3004M: Enoyl Coenzyme A Hydratase | Water + Trans-2-Cis-8-Tetradecadienoyl Coenzyme A <-> (3S)-3-Hydroxy-Cis-8-Tetradecenoyl Coenzyme A | mitochondrion | - | Echs1 or Hadha or Ehhadh or Hadhb | -
RE3005M: 3-Hydroxyacyl Coenzyme A Dehydrogenase | Nicotinamide Adenine Dinucleotide + (3S)-3-Hydroxy-Cis-8-Tetradecenoyl Coenzyme A <-> Proton + Nicotinamide Adenine Dinucleotide - Reduced + 3-Oxo-Cis-8-Tetradecenoyl Coenzyme A | mitochondrion | - | Hsd17b4 or Ehhadh or Hadh or Hsd17b10 | -
RE3104C: RE3104 | Proton + Nicotinamide Adenine Dinucleotide Phosphate - Reduced + Trans-2-Cis,Cis,Cis-8,11,14-Eicosatetraenoyl Coenzyme A <-> Nicotinamide Adenine Dinucleotide Phosphate + Dihomo-Gamma-Linolenyl Coenzyme A | cytosol | - | - | -
RE3165C: RE3165 | Proton + Dihomo-Gamma-Linolenyl Coenzyme A + Malonyl Coenzyme A -> Carbon Dioxide + Coenzyme A + 3-Oxo-Docosa-Cis,Cis,Cis-10,13,16-Trienoyl Coenzyme A | cytosol | - | Elovl4 or Elovl6 or Elovl5 or Elovl2 | -
RE3166C: RE3166 | Proton + Nicotinamide Adenine Dinucleotide Phosphate - Reduced + 3-Oxo-Docosa-Cis,Cis,Cis-10,13,16-Trienoyl Coenzyme A <-> Nicotinamide Adenine Dinucleotide Phosphate + 3(S)-Hydroxy-10,13,16-All-Cis-Docosatrienoyl Coenzyme A | cytosol | - | - | -
RE3167C: RE3167 | 3(S)-Hydroxy-10,13,16-All-Cis-Docosatrienoyl Coenzyme A <-> Water + Trans,Cis,Cis,Cis-2,10,13,16-Docosatetraenoyl Coenzyme A | cytosol | - | - | -
RE3168C: RE3168 | Proton + Nicotinamide Adenine Dinucleotide Phosphate - Reduced + Trans,Cis,Cis,Cis-2,10,13,16-Docosatetraenoyl Coenzyme A <-> Nicotinamide Adenine Dinucleotide Phosphate + 10Z,13Z,16Z-Docosatrienoyl Coenzyme A | cytosol | - | - | -
HMR_0438: Palmitoyl Coenzyme A Hydrolase | Water + 10Z,13Z,16Z-Docosatrienoyl Coenzyme A -> Proton + Coenzyme A + 10Z,13Z,16Z-Docosatriynoic Acid | cytosol | - | Acot7 or Acot2 or Baat or Acot4 or Acot3 or Acot6 | -
HMR_2774: Carnitine O-Palmitoyltransferase | L-Carnitine + 10Z,13Z,16Z-Docosatrienoyl Coenzyme A <-> Coenzyme A + 10Z,13Z,16Z-Docosatrienoylcarnitine | cytosol | - | Cpt1a or Cpt1c or Cpt1b | -
HMR_0406: Palmitoyl Coenzyme A Hydrolase | Water + Dihomo-Gamma-Linolenyl Coenzyme A -> Proton + Coenzyme A + Dihomo-Gamma-Linolenate | cytosol | - | Acot7 or Acot2 or Baat or Acot4 or Acot3 or Acot6 | -
FACOAL203: Fatty-acid--CoA ligase | Adenosine Triphosphate + Coenzyme A + Dihomo-Gamma-Linolenate -> Adenosine Monophosphate + Diphosphate + Dihomo-Gamma-Linolenyl Coenzyme A | cytosol | - | Acsl1 | -
RE3114R: Long-Chain-Fatty-Acid- Coenzyme A Ligase | Adenosine Triphosphate + Coenzyme A + Alpha-Linolenate -> Adenosine Monophosphate + Diphosphate + Alpha-Linolenoyl Coenzyme A | endoplasmic reticulum | - | Slc27a2 or Acsl4 or Acsl3 or Acsl1 or Acsl5 or Acsl6 | -
RE3132R: Long-Chain-Fatty-Acid- Coenzyme A Ligase | Adenosine Triphosphate + Coenzyme A + Timnodonic Acid C20:5, N-3 -> Adenosine Monophosphate + Diphosphate + Eicosa-5,8,11,14,17-All-Cis-Pentaenoyl Coenzyme A | endoplasmic reticulum | - | Slc27a2 or Acsl4 or Acsl3 or Acsl1 or Acsl5 or Acsl6 | -
RE3146R: Long-Chain-Fatty-Acid- Coenzyme A Ligase | Adenosine Triphosphate + Coenzyme A + 6Z,9Z,12Z,15Z,18Z,21Z-Tetracosahexaenoic Acid -> Adenosine Monophosphate + Diphosphate + Tetracosa-6,9,12,15,18,21-All-Cis-Hexaenoyl Coenzyme A | endoplasmic reticulum | - | Slc27a2 or Acsl4 or Acsl3 or Acsl1 or Acsl5 or Acsl6 | -